Glutathione metabolism in Filifactor alocis ATCC 35896
Subsystem of AGORA 1.03 Filifactor alocis ATCC 35896, a genome-scale metabolic model of Filifactor alocis ATCC 35896. It holds 3 reactions and 6 genes.

1. Alanyl Aminopeptidase (Cys-Gly) (AMPTASECG), EC 3.4.11.1, 3.4.11.2, 3.4.11.23
   L-cysteinylglycine + Water -> L-cysteine + Glycine  (cytosol)
   Genes: g.26890.CDS.1272 or g.26890.CDS.1464 or g.26890.CDS.327 or (g.26890.CDS.1719 or g.26890.CDS.501)

2. Gamma-glutamyltransferase (GGTA)
   L-cysteinylglycine + L-glutamate(1-) -> Reduced glutathione + Water  (cytosol)
   Genes: unknown gene

3. Glutathione Peroxidase (GTHP)
   2 Reduced glutathione + Hydrogen peroxide -> Oxidized glutathione + 2 Water  (cytosol)
   Genes: g.26890.CDS.1304 or g.26890.CDS.1304